A KEGG organism pathway
Organism: Mesorhizobium sp. AR10 (Prokaryotes > Bacteria > Alphaproteobacteria > Mesorhizobium)
Derived from the reference map by orthology, which does not show that the pathway is active here.
Only part of this genome's gene assignments is listed here.

## Reactions
- sn-Glycerol 3-phosphate => 1-Acyl-sn-glycerol 3-phosphate. Acyl phosphate + sn-Glycerol 3-phosphate <=> 1-Acyl-sn-glycerol 3-phosphate + Orthophosphate (R12241, EC 2.3.1.275). Catalysed by acyl phosphate:glycerol-3-phosphate acyltransferase: plsY (LHFGNBLO_004087).
- 2-Acyl-sn-glycero-3-phosphoethanolamine => Phosphatidylethanolamine. Acyl-[acyl-carrier protein] + 2-Acyl-sn-glycero-3-phosphoethanolamine <=> Acyl-carrier protein + Phosphatidylethanolamine (R04864, EC 2.3.1.40). Catalysed by acyl-[acyl-carrier-protein]-phospholipid O-acyltransferase / long-chain-fatty-acid--[acyl-carrier-protein] ligase: LHFGNBLO_001242.
- CDP-diacylglycerol => Phosphatidylglycerophosphate. CDP-diacylglycerol + sn-Glycerol 3-phosphate <=> CMP + Phosphatidylglycerophosphate (R01801, EC 2.7.8.5). Catalysed by CDP-diacylglycerol---glycerol-3-phosphate 3-phosphatidyltransferase: pgsA (LHFGNBLO_005079).

Name of this pathway: Glycerophospholipid metabolism - Mesorhizobium sp. AR10
KEGG pathway mesu00564
Class: Metabolism > Lipid metabolism
